One subsystem of Gut microbiome atlas model msp_1071, a genome-scale metabolic model of [Coprobacillus] sp. CAG:826 (metagenomic species pangenome msp_1071): 7 reactions.
The model file names no subsystems; reactions are grouped by the subsystem or pathway that their identifiers have in BiGG, VMH, KEGG or MetaCyc, so a group may be only a fragment of its pathway.

1. 5-Aminolevulinate hydro-lyase(adding 5-aminolevulinate and, EC 4.2.1.24
   2 5-Aminolevulinate -> 2 H2O + H+ + Porphobilinogen  (cytosol)

2. Porphobilinogen ammonia-lyase (polymerizing), EC 2.5.1.61, 4.3.1.8
   H2O + 4 Porphobilinogen -> 4 NH3 + Hydroxymethylbilane  (cytosol)

3. Hydroxymethylbilane hydro-lyase(cyclizing), EC 4.2.1.75
   Hydroxymethylbilane <-> H2O + UroporphyrinogenIII  (cytosol)

4. Chlorophyllide-a:NADP+ 7,8-oxidoreductase, EC 1.3.1.33
   NADP + Chlorophyllide <-> NADPH + 2 H+ + Protochlorophyllide  (cytosol)

5. chlorophyllide-a:NADP+ 7,8-oxidoreductase, EC 1.3.1.33
   NADP + Divinyl chlorophyllide a <-> NADPH + 2 H+ + Divinylprotochlorophyllide  (cytosol)

6. coproporphyrinogen-III:S-adenosyl-L-methionine, EC 1.3.99.22
   2 S-Adenosyl-L-methionine + CoproporphyrinogenIII <-> 2 CO2 + 2 L-Methionine + ProtoporphyrinogenIX + 2 5'-Deoxyadenosine  (cytosol)

7. L-Glutamate:tRNA(Glu) ligase (AMP-forming), EC 6.1.1.17, 6.1.1.24
   ATP + L-Glutamate + H+ + tRNA-Glu -> PPi + AMP + L-Glutamyl-tRNA-Glu  (cytosol)

Subsystem: Porphyrin and chlorophyll metabolism